P3_H5 (Mvgnu/glyclact): Glyoxylate Metabolism
Organism: an organism or community that the file does not name
4 reactions and 4 genes.
The model file names no subsystems; reactions are grouped by the subsystem or pathway that their identifiers have in BiGG, VMH, KEGG or MetaCyc, so a group may be only a fragment of its pathway.

- Dehydroglycine + H2O + H+ -> Glyoxylate + Ammonium in the cytosol. Dehydroglycine Hydratase, spontaneous (no gene).
- Glyoxylate + H+ + NADH -> Glycolate + NAD+ in the cytosol. Glycolate dehydrogenase (NAD) (EC 1.1.1.26, 1.1.1.29, 1.1.1.79), encoded by GLKHGKOO_00846 or GLKHGKOO_02819.
- Glyoxylate + H+ + NADPH -> Glycolate + NADP+ in the cytosol. Glycolate dehydrogenase (NADP) (EC 1.1.1.79), encoded by GLKHGKOO_00846 or GLKHGKOO_02819.
- ATP + (R)-Glycerate -> 3-Phospho-D-glycerate + ADP + H+ in the cytosol. Glycerate kinase (EC 2.7.1.31), encoded by GLKHGKOO_00158 or GLKHGKOO_00505.

Genes: GLKHGKOO_00158, GLKHGKOO_00505, GLKHGKOO_00846, GLKHGKOO_02819